Path2Models BMID000000142822: Fructose and mannose metabolism
Organism: Chlamydia trachomatis serovar A (strain A2497)
7 reactions and 9 genes.
The model assigns no subsystems; reactions are grouped by the KEGG pathway of their KEGG reaction, so a group may be only a fragment of its pathway. Arrows are two-way because the pipeline did not curate directions.

- D-fructofuranose 1,6-bisphosphate(4-) <-> D-glyceraldehyde 3-phosphate + glycerone phosphate in the intracellular. D-fructose-1,6-bisphosphate D-glyceraldehyde-3-phosphate-lyase (glycerone-phosphate-forming) (EC 4.1.2.13), encoded by CTO_0235 or MetaCyc_GJU4_226_MONOMER.
- glycerone phosphate <-> D-glyceraldehyde 3-phosphate in the intracellular. D-glyceraldehyde-3-phosphate aldose-ketose-isomerase (EC 5.3.1.1), encoded by CTO_0355 or MetaCyc_GJU4_346_MONOMER.
- D-glyceraldehyde + glycerone phosphate <-> D-fructofuranose 1-phosphate(2-) in the intracellular. D-Fructose 1-phosphate D-glyceraldehyde-3-phosphate-lyase (EC 4.1.2.13), encoded by CTO_0235 or MetaCyc_GJU4_226_MONOMER.
- H(+) + D-fructofuranose 1,6-bisphosphate(4-) + ADP <-> ATP + beta-D-fructofuranose 6-phosphate(2-) in the intracellular. ATP:D-fructose-6-phosphate 1-phosphotransferase (EC 2.7.1.11), encoded by CTO_0223.
- H(+) + D-fructofuranose 1,6-bisphosphate(4-) + phosphate <-> diphosphate(3-) + beta-D-fructofuranose 6-phosphate(2-) in the intracellular. diphosphate:D-fructose-6-phosphate 1-phosphotransferase (EC 2.7.1.90), encoded by CTO_0225 or CTO_0223 or MetaCyc_GJU4_214_MONOMER or MetaCyc_GJU4_216_MONOMER.
- H2O + D-fructofuranose 1,6-bisphosphate(4-) <-> beta-D-fructofuranose 6-phosphate(2-) + phosphate in the intracellular. D-Fructose-1,6-bisphosphate 1-phosphohydrolase (EC 3.1.3.11), encoded by CTO_0223.
- alpha-D-mannose 1-phosphate(2-) <-> D-mannopyranose 6-phosphate(2-) in the intracellular. D-mannose 6-phosphate 1,6-phosphomutase (EC 5.4.2.8), encoded by CTO_0317.